One subsystem of Path2Models BMID000000141474, a genome-scale metabolic model of Roseobacter denitrificans (strain ATCC 33942 / OCh 114): 8 reactions and 25 genes.
The model assigns no subsystems; reactions are grouped by the KEGG pathway of their KEGG reaction, so a group may be only a fragment of its pathway. Arrows are two-way because the pipeline did not curate directions.

1. L-glutamate:NAD+ oxidoreductase (deaminating), EC 1.4.1.2, 1.4.1.3, 1.4.1.4
   H2O + NAD(+) + L-glutamate <-> H(+) + NADH(2-) + NH4(+) + 2-oxoglutarate  (intracellular)
   Genes: RD1_1787 or RD1_2450 or RD1_0060 or RD1_0063 or RD1_3104 or RD1_3892
   KEGG R00243

2. L-Alanine:NAD+ oxidoreductase (deaminating), EC 1.4.1.1
   H2O + L-alanine zwitterion + NAD(+) <-> H(+) + NADH(2-) + NH4(+) + pyruvate  (intracellular)
   Genes: RD1_1033 or RD1_1750 or RD1_2892 or MetaCyc_GJIZ_970_MONOMER
   KEGG R00396

3. taurine:ferricytochrome-c oxidoreductase (deaminating), EC 1.4.2.-
   H2O + 2 ferricytochrome c + taurine <-> 2 H(+) + NH4(+) + sulfoacetaldehyde + 2 ferrocytochrome c  (intracellular)
   Genes: RD1_0828 or RD1_0829
   KEGG R01685

4. acetyl-phosphate:sulfite S-acetyltransferase (acyl-phosphate hydrolysing, 2-oxoethyl-forming), EC 2.3.3.15
   acetyl phosphate(2-) + HSO(3)(-) <-> sulfoacetaldehyde + phosphate  (intracellular)
   Genes: RD1_0826 or RD1_0977 or MetaCyc_GJIZ_773_MONOMER or MetaCyc_GJIZ_916_MONOMER
   KEGG R05651

5. taurine:pyruvate aminotransferase, EC 2.6.1.77
   pyruvate + taurine <-> L-alanine zwitterion + sulfoacetaldehyde  (intracellular)
   Genes: RD1_0981 or MetaCyc_GJIZ_920_MONOMER
   KEGG R05652

6. acetyl-CoA:phosphate acetyltransferase, EC 2.3.1.8
   CoA + acetyl phosphate(2-) <-> acetyl-CoA(4-) + phosphate  (intracellular)
   Genes: RD1_0821 or MetaCyc_GJIZ_770_MONOMER
   KEGG R00230

7. (5-L-glutamyl)-peptide:taurine 5-glutamyltransferase, EC 2.3.2.2
   taurine + (5-L-Glutamyl)-peptide <-> a peptide + 5-Glutamyl-taurine  (intracellular)
   Genes: RD1_0028 or RD1_2179 or RD1_3436
   KEGG R01687

8. ATP:acetate phosphotransferase, EC 2.7.2.1, 2.7.2.15
   acetyl phosphate(2-) + ADP <-> acetate + ATP  (intracellular)
   Genes: RD1_3831 or MetaCyc_GJIZ_3610_MONOMER
   KEGG R00315

Subsystem: Taurine and hypotaurine metabolism